A KEGG organism pathway
Organism: Rhodococcus aetherivorans PSBB011
Genes are placed on KEGG's reference pathway by orthology. The organism may not use every step.
Only part of this genome's gene assignments is listed here.

[Reactions]
* Homogentisate => 4-Maleylacetoacetate. Homogentisate + Oxygen <=> 4-Maleylacetoacetate (R02519, EC 1.13.11.5). Catalysed by homogentisate 1,2-dioxygenase: JQ505_06510.

The pathway described above: Styrene degradation - Rhodococcus aetherivorans PSBB011
KEGG pathway raet00643
Class: Metabolism > Xenobiotics biodegradation and metabolism
